Phenylalanine, tyrosine and tryptophan biosynthesis in Shewanella baltica (strain OS195)
Subsystem of Path2Models BMID000000140856, a genome-scale metabolic model of Shewanella baltica (strain OS195). It holds 31 reactions and 42 genes.
The model assigns no subsystems; reactions are grouped by the KEGG pathway of their KEGG reaction, so a group may be only a fragment of its pathway. Arrows are two-way because the pipeline did not curate directions.

- H2O + D-glyceraldehyde 3-phosphate + L-tryptophan zwitterion <-> L-serine + (1S,2R)-1-C-(indol-3-yl)glycerol 3-phosphate(2-) in the intracellular. L-serine hydro-lyase [adding 1-C-(indol-3-yl)glycerol 3-phosphate; L-tryptophan and glyceraldehyde-3-phosphate-forming] (EC 4.2.1.20), encoded by Sbal195_2805 or Sbal195_2806 or MetaCyc_GH6B_2892_MONOMER or MetaCyc_GH6B_2893_MONOMER.
- indole + D-glyceraldehyde 3-phosphate <-> (1S,2R)-1-C-(indol-3-yl)glycerol 3-phosphate(2-) in the intracellular. (1S,2R)-1-C-(indol-3-yl)glycerol 3-phosphate D-glyceraldehyde-3-phosphate-lyase (EC 4.1.2.8, 4.2.1.20), encoded by Sbal195_2806 or MetaCyc_GH6B_2892_MONOMER or MetaCyc_GH6B_2893_MONOMER.
- H(+) + 1-(2-carboxylatophenylamino)-1-deoxy-D-ribulose 5-phosphate(3-) <-> CO(2) + H2O + (1S,2R)-1-C-(indol-3-yl)glycerol 3-phosphate(2-) in the intracellular. 1-(2-Carboxyphenylamino)-1-deoxy-D-ribulose-5-phosphate carboxy-lyase(cyclizing) (EC 4.1.1.48), encoded by Sbal195_2804 or MetaCyc_GH6B_2891_MONOMER.
- H(+) + prephenate <-> CO(2) + H2O + keto-phenylpyruvate in the intracellular. prephenate hydro-lyase (decarboxylating; phenylpyruvate-forming) (EC 1.3.1.12, 4.2.1.51, 4.2.1.91), encoded by Sbal195_1297.
- H(+) + L-arogenate(1-) <-> CO(2) + H2O + L-phenylalanine in the intracellular. L-arogenate hydro-lyase (decarboxylating; L-phenylalanine-forming) (EC 4.2.1.51, 4.2.1.91), encoded by Sbal195_1297.
- prephenate + NAD(+) <-> NADH(2-) + CO(2) + 3-(4-hydroxyphenyl)pyruvate in the intracellular. Prephenate:NAD+ oxidoreductase(decarboxylating) (EC 1.3.1.12, 1.3.1.43, 1.3.1.52), encoded by Sbal195_1292 or MetaCyc_GH6B_1328_MONOMER.
- 2-oxoglutarate + L-tyrosine zwitterion <-> 3-(4-hydroxyphenyl)pyruvate + L-glutamate in the intracellular. L-tyrosine:2-oxoglutarate aminotransferase (EC 2.6.1.1, 2.6.1.5, 2.6.1.57, 2.6.1.9), encoded by Sbal195_2399 or Sbal195_2538 or Sbal195_2206 or MetaCyc_GH6B_2271_MONOMER.
- CO(2) + 3-(4-hydroxyphenyl)pyruvate + NADPH <-> NADP(+) + prephenate in the intracellular. Prephenate:NADP+ oxidoreductase(decarboxylating) (EC 1.3.1.13, 1.3.1.43), encoded by Sbal195_1292 or MetaCyc_GH6B_1328_MONOMER.
- H(+) + NADPH + 3-Dehydroshikimate <-> NADP(+) + shikimate in the intracellular. Shikimate:NADP+ 3-oxidoreductase (EC 1.1.1.25, 1.1.1.282), encoded by Sbal195_0039 or MetaCyc_GH6B_39_MONOMER.
- H(+) + 3-phosphoshikimate + ADP <-> ATP + shikimate in the intracellular. ATP:shikimate 3-phosphotransferase (EC 2.7.1.71), encoded by Sbal195_4202 or MetaCyc_GH6B_4339_MONOMER.
- 3-Dehydroshikimate + pyrroloquinoline quinol(3-) <-> pyrroloquinoline quinone + shikimate in the intracellular. Shikimate:pyrroloquinoline-quinone 3-oxidoreductase (EC 1.1.5.8, 1.1.99.25), encoded by Sbal195_0039.
- H(+) + NADH(2-) + 3-Dehydroshikimate <-> shikimate + NAD(+) in the intracellular. shikimate:NAD+ 3-oxidoreductase (EC 1.1.1.-, 1.1.1.25, 1.1.1.282), encoded by Sbal195_0039.
- H2O + NAD(+) + L-phenylalanine <-> H(+) + NADH(2-) + NH4(+) + keto-phenylpyruvate in the intracellular. L-phenylalanine:NAD+ oxidoreductase (deaminating) (EC 1.4.1.20, 1.4.1.9), encoded by Sbal195_2206 or Sbal195_2399 or Sbal195_2538.
- H(+) + anthranilate + H2O + pyruvate <-> NH4(+) + chorismate(2-) in the intracellular. chorismate pyruvate-lyase (amino-accepting; anthranilate-forming) (EC 4.1.3.27), encoded by Sbal195_2801 or Sbal195_2802.
- chorismate(2-) + phosphate <-> 5-O-(1-carboxylatovinyl)-3-phosphonatoshikimate in the intracellular. 5-O-(1-Carboxyvinyl)-3-phosphoshikimate phosphate-lyase (chorismate-forming) (EC 4.2.3.5), encoded by Sbal195_2846 or MetaCyc_GH6B_2933_MONOMER.
- 3-phosphoshikimate + phosphoenolpyruvate <-> 5-O-(1-carboxylatovinyl)-3-phosphonatoshikimate + phosphate in the intracellular. Phosphoenolpyruvate:3-phosphoshikimate 5-O-(1-carboxyvinyl)-transferase (EC 2.5.1.19), encoded by Sbal195_2398 or MetaCyc_GH6B_2466_MONOMER.
- H(+) + anthranilate + pyruvate + L-glutamate <-> chorismate(2-) + L-glutamine zwitterion in the intracellular. Chorismate pyruvate-lyase (amino-accepting) (EC 4.1.3.27), encoded by Sbal195_2801 or Sbal195_2802 or MetaCyc_GH6B_135_MONOMER or MetaCyc_GH6B_2888_MONOMER or MetaCyc_GH6B_4008_MONOMER.
- chorismate(2-) <-> prephenate in the intracellular. Chorismate pyruvatemutase (EC 5.4.99.5), encoded by Sbal195_1292 or Sbal195_1297 or MetaCyc_GH6B_1328_MONOMER or MetaCyc_GH6B_1333_MONOMER.
- oxaloacetate + L-arogenate(1-) <-> L-aspartate(1-) + prephenate in the intracellular. L-arogenate:2-oxoglutarate aminotransferase (EC 2.6.1.57, 2.6.1.78), encoded by Sbal195_2206.
- H2O + dioxygen + L-phenylalanine <-> NH4(+) + keto-phenylpyruvate + hydrogen peroxide in the intracellular. L-Phenylalanine:oxygen oxidoreductase (deaminating) (EC 1.4.3.2), encoded by Sbal195_2206 or Sbal195_2399 or Sbal195_2538.
- H(+) + H2O + dioxygen + L-tyrosine zwitterion <-> H(+) + NH4(+) + 3-(4-hydroxyphenyl)pyruvate + hydrogen peroxide in the intracellular. L-Tyrosine:oxygen oxidoreductase (deaminating) (EC 1.4.3.2), encoded by Sbal195_2206 or Sbal195_2399 or Sbal195_2538.
- pyruvate + L-tyrosine zwitterion <-> 3-(4-hydroxyphenyl)pyruvate + L-alanine zwitterion in the intracellular. L-tyrosine:pyruvate aminotransferase (EC 2.6.1.58), encoded by Sbal195_2206 or Sbal195_2399 or Sbal195_2538.
- pyruvate + L-phenylalanine <-> keto-phenylpyruvate + L-alanine zwitterion in the intracellular. L-phenylalanine:pyruvate aminotransferase (EC 2.6.1.58), encoded by Sbal195_2206 or Sbal195_2399 or Sbal195_2538.
- 2-oxoglutarate + L-phenylalanine <-> keto-phenylpyruvate + L-glutamate in the intracellular. L-Phenylalanine:2-oxoglutarate aminotransferase (EC 2.6.1.1, 2.6.1.24, 2.6.1.42, 2.6.1.5, 2.6.1.57, 2.6.1.58, 2.6.1.60, 2.6.1.7, 2.6.1.9), encoded by Sbal195_2206 or Sbal195_2538 or Sbal195_2399 or MetaCyc_GH6B_2271_MONOMER or MetaCyc_GH6B_2467_MONOMER.
- 5,6,7,8-tetrahydrobiopterin + dioxygen + L-phenylalanine <-> H2O + D-erythro-7,8-dihydrobiopterin + L-tyrosine zwitterion in the intracellular. L-Phenylalanine,tetrahydrobiopterin:oxygen oxidoreductase (4-hydroxylating) (EC 1.14.16.1), encoded by Sbal195_1515.
- H2O + L-tryptophan zwitterion <-> indole + L-serine in the intracellular. L-serine hydro-lyase (adding indole; L-tryptophan-forming) (EC 4.2.1.122, 4.2.1.20), encoded by Sbal195_2805 or Sbal195_2806 or MetaCyc_GH6B_2892_MONOMER or MetaCyc_GH6B_2893_MONOMER.
- H2O + D-erythrose 4-phosphate(2-) + phosphoenolpyruvate <-> 7-phospho-2-dehydro-3-deoxy-D-arabino-heptonate + phosphate in the intracellular. Phosphoenolpyruvate:D-erythrose-4-phosphate C-(1-carboxyvinyl)transferase (phosphate hydrolysing, 2-carboxy-2-oxoethyl-forming) (EC 2.5.1.54, 4.1.2.15), encoded by Sbal195_1291 or Sbal195_2603 or Sbal195_3828 or MetaCyc_GH6B_1327_MONOMER or MetaCyc_GH6B_2671_MONOMER or MetaCyc_GH6B_3952_MONOMER.
- (-)-3-dehydroquinate + phosphate <-> 7-phospho-2-dehydro-3-deoxy-D-arabino-heptonate in the intracellular. 2-Dehydro-3-deoxy-D-arabino-heptonate 7-phosphate phosphate-lyase (cyclyzing) (EC 4.2.3.4, 4.6.1.3), encoded by Sbal195_4201 or MetaCyc_GH6B_4338_MONOMER.
- anthranilate + 5-phosphoribosyl diphosphate <-> diphosphate(3-) + N-(5-phosphonato-beta-D-ribosyl)anthranilate in the intracellular. N-(5-Phospho-D-ribosyl)anthranilate:pyrophosphate phosphoribosyl-transferase (EC 2.4.2.18), encoded by Sbal195_2803 or MetaCyc_GH6B_2889_MONOMER or MetaCyc_GH6B_2890_MONOMER.
- N-(5-phosphonato-beta-D-ribosyl)anthranilate <-> 1-(2-carboxylatophenylamino)-1-deoxy-D-ribulose 5-phosphate(3-) in the intracellular. N-(5-Phospho-beta-D-ribosyl)anthranilate ketol-isomerase (EC 5.3.1.24), encoded by Sbal195_2804 or MetaCyc_GH6B_2891_MONOMER.
- H2O + 3-Dehydroshikimate <-> (-)-3-dehydroquinate in the intracellular. 3-Dehydroquinate hydro-lyase (EC 4.2.1.10), encoded by Sbal195_3980 or MetaCyc_GH6B_4108_MONOMER.